Biosynthesis of nucleotide sugars - Lactobacillus taiwanensis
KEGG pathway lta01250
Organism: Lactobacillus taiwanensis (Prokaryotes > Bacteria > Bacilli > Lactobacillus)
The steps and any description are KEGG's general ones. This genome's genes are matched to them by orthology.
Class: Pathway map

UDP-MurNAc biosynthesis, Fru-6P => UDP-MurNAc (module M00995, complete in this genome)
(1) D-Fructose 6-phosphate => D-Glucosamine 6-phosphate. L-Glutamine + D-Fructose 6-phosphate <=> L-Glutamate + D-Glucosamine 6-phosphate (R00768, EC 2.6.1.16). Catalysed by glutamine---fructose-6-phosphate transaminase (isomerizing): glmS (H1A07_03270).
(2) D-Glucosamine 6-phosphate => alpha-D-Glucosamine 1-phosphate. alpha-D-Glucosamine 1-phosphate <=> D-Glucosamine 6-phosphate (R02060, EC 5.4.2.10). Catalysed by phosphoglucosamine mutase: H1A07_06445.
(3) alpha-D-Glucosamine 1-phosphate => N-Acetyl-alpha-D-glucosamine 1-phosphate. Acetyl-CoA + alpha-D-Glucosamine 1-phosphate <=> CoA + N-Acetyl-alpha-D-glucosamine 1-phosphate (R05332, EC 2.3.1.157). Catalysed by bifunctional UDP-N-acetylglucosamine pyrophosphorylase / glucosamine-1-phosphate N-acetyltransferase: glmU (H1A07_01130).
(4) N-Acetyl-alpha-D-glucosamine 1-phosphate => UDP-N-acetyl-alpha-D-glucosamine. UTP + N-Acetyl-alpha-D-glucosamine 1-phosphate <=> Diphosphate + UDP-N-acetyl-alpha-D-glucosamine (R00416, EC 2.7.7.23). Catalysed by bifunctional UDP-N-acetylglucosamine pyrophosphorylase / glucosamine-1-phosphate N-acetyltransferase: glmU.
(5) UDP-N-acetyl-alpha-D-glucosamine => UDP-N-acetyl-3-(1-carboxyvinyl)-D-glucosamine. Phosphoenolpyruvate + UDP-N-acetyl-alpha-D-glucosamine <=> UDP-N-acetyl-3-(1-carboxyvinyl)-D-glucosamine + Orthophosphate (R00660, EC 2.5.1.7). Catalysed by UDP-N-acetylglucosamine 1-carboxyvinyltransferase: H1A07_01210.
(6) UDP-N-acetyl-3-(1-carboxyvinyl)-D-glucosamine => UDP-N-acetylmuramate. UDP-N-acetylmuramate + NAD+ <=> UDP-N-acetyl-3-(1-carboxyvinyl)-D-glucosamine + NADH + H+ (R03191, EC 1.3.1.98). Catalysed by UDP-N-acetylmuramate dehydrogenase: murB (H1A07_06480). Alternatively: UDP-N-acetylmuramate + NADP+ <=> UDP-N-acetyl-3-(1-carboxyvinyl)-D-glucosamine + NADPH + H+ (R03192, EC 1.3.1.98). Catalysed by UDP-N-acetylmuramate dehydrogenase: murB.

dTDP-L-Rha biosynthesis, Glc-1P => dTDP-L-Rha (module M00793, complete in this genome)
(1) D-Glucose 1-phosphate => dTDP-glucose. dTTP + D-Glucose 1-phosphate <=> Diphosphate + dTDP-glucose (R02328, EC 2.7.7.24). Catalysed by glucose-1-phosphate thymidylyltransferase: rfbA (H1A07_05390).
(2) dTDP-glucose => dTDP-4-oxo-6-deoxy-D-glucose. dTDP-glucose <=> dTDP-4-oxo-6-deoxy-D-glucose + H2O (R06513, EC 4.2.1.46). Catalysed by dTDP-glucose 4,6-dehydratase: rfbB (H1A07_05395).
(3) dTDP-4-oxo-6-deoxy-D-glucose <=> dTDP-4-dehydro-beta-L-rhamnose (R06514, EC 5.1.3.13). Catalysed by dTDP-4-dehydrorhamnose 3,5-epimerase: rfbC (H1A07_05385).
(4) dTDP-4-dehydro-beta-L-rhamnose => dTDP-L-rhamnose. dTDP-L-rhamnose + NADP+ <=> dTDP-4-dehydro-beta-L-rhamnose + NADPH + H+ (R02777, EC 1.1.1.133). Catalysed by dTDP-4-dehydrorhamnose reductase: rfbD (H1A07_05380).

UDP-Gal biosynthesis, Gal => UDP-Gal (module M00554, complete in this genome)
(1) alpha-D-Galactose => alpha-D-Galactose 1-phosphate. ATP + alpha-D-Galactose <=> ADP + alpha-D-Galactose 1-phosphate (R01092, EC 2.7.1.6). Catalysed by galactokinase: H1A07_06620.
(2) alpha-D-Galactose 1-phosphate => UDP-alpha-D-galactose. UDP-glucose + alpha-D-Galactose 1-phosphate <=> D-Glucose 1-phosphate + UDP-alpha-D-galactose (R00955, EC 2.7.7.12). Catalysed by UDPglucose--hexose-1-phosphate uridylyltransferase: H1A07_06615.

UDP-Galf biosynthesis, UDP-Glc => UDP-Galf (module M01004, complete in this genome)
(1) UDP-glucose <=> UDP-alpha-D-galactose (R00291, EC 5.1.3.2). Catalysed by UDP-glucose 4-epimerase: galE (H1A07_06650), galE (H1A07_07540).
(2) UDP-alpha-D-galactose <=> UDP-alpha-D-galactofuranose (R00505, EC 5.4.99.9). Catalysed by UDP-galactopyranose mutase: glf (H1A07_05480).

UDP-Glc biosynthesis, Glc => UDP-Glc (module M00549, partly present)
(1) alpha-D-Glucose => alpha-D-Glucose 6-phosphate. Reaction R01786 or R02189. No gene is listed for this step.
(2) alpha-D-Glucose 6-phosphate => D-Glucose 1-phosphate. D-Glucose 1-phosphate <=> alpha-D-Glucose 6-phosphate (R00959, EC 5.4.2.2). Catalysed by phosphoglucomutase: H1A07_06605.
(3) D-Glucose 1-phosphate => UDP-glucose. UTP + D-Glucose 1-phosphate <=> Diphosphate + UDP-glucose (R00289, EC 2.7.7.9). Catalysed by UTP--glucose-1-phosphate uridylyltransferase: galU (H1A07_03200).

Further reactions
D-Fructose 6-phosphate <=> D-Mannose 6-phosphate. D-Mannose 6-phosphate <=> D-Fructose 6-phosphate (R00772, EC 5.3.1.8). Catalysed by mannose-6-phosphate isomerase: manA (H1A07_06075).
UDP-N-acetyl-alpha-D-glucosamine <=> UDP-N-acetyl-D-mannosamine (R00420, EC 5.1.3.14). Catalysed by UDP-N-acetylglucosamine 2-epimerase (non-hydrolysing): wecB (H1A07_03175).
alpha-D-Glucose 6-phosphate <=> D-Fructose 6-phosphate (R13199, EC 5.3.1.9). Catalysed by glucose-6-phosphate isomerase: H1A07_06045.
UDP-L-arabinose <=> UDP-L-arabinofuranose (R09009, EC 5.4.99.9). Catalysed by UDP-galactopyranose mutase: glf.
D-Fructose => D-Fructose 6-phosphate. ATP + D-Fructose <=> ADP + D-Fructose 6-phosphate (R00760, EC 2.7.1.4). Catalysed by fructokinase: H1A07_00070.

Modules complete in this genome
UDP-Gal biosynthesis, Gal => UDP-Gal (M00554)
dTDP-L-Rha biosynthesis, Glc-1P => dTDP-L-Rha (M00793)
UDP-GlcNAc biosynthesis, prokaryotes, Fru-6P => UDP-GlcNAc (M00909)
UDP-MurNAc biosynthesis, Fru-6P => UDP-MurNAc (M00995)
UDP-Galf biosynthesis, UDP-Glc => UDP-Galf (M01004)
